Tryptophan metabolism in an organism or community that the file does not name
Subsystem of SRR9274983.asm1 (Gibbons-Lab/2021_microbiome_course_data), a genome-scale metabolic model of an organism or community that the file does not name. It holds 3 reactions and 5 genes.
The model file names no subsystems; reactions are grouped by the subsystem or pathway that their identifiers have in BiGG, VMH, KEGG or MetaCyc, so a group may be only a fragment of its pathway.

reaction | equation | compartment | EC | gene rule | PMID
ALDD20x: Aldehyde dehydrogenase (indole-3-acetaldehyde, NAD) | H2O + Indole 3 acetaldehyde + NAD+ → 2 H+ + Indole 3 acetate + NADH | cytosol | 1.2.1.3 | k141_81_26 | -
ODH2E | 2 Oxoadipate + CoA + NAD+ → CO2 + Glutaryl-CoA mitochondria + NADH | cytosol | - | - | -
TRPTA: Tryptophan transaminase | 2-Oxoglutarate + L-Tryptophan ⇌ L-Glutamate + Indolepyruvate | cytosol | 2.6.1.27 | k141_108_48 or k141_112_51 or k141_46_16 or k141_96_5 | -